One subsystem of test_functions (tlawrence3/Tasmanian-Devil), a genome-scale metabolic model of Saccharomyces cerevisiae S288C: 33 reactions and 15 genes.
The model file names no subsystems; reactions are grouped by the subsystem or pathway that their identifiers have in BiGG, VMH, KEGG or MetaCyc, so a group may be only a fragment of its pathway.

1. Adentylate kinase (ITP)
   ITP ⇌ IDP  (cytosol)
   Genes: ADK1

2. AMP nucleosidase, EC 3.2.2.4
   AMP → Adenine + alpha D Ribose 5 phosphate  (cytosol)
   Genes: AMD1 or YBR284W or YJL070C

3. Purine-nucleoside phosphorylase (Adenosine), EC 2.4.2.1
   Adenosine ⇌ Adenine + alpha D Ribose 1 phosphate  (cytosol)
   Genes: PNP1

4. Purine-nucleoside phosphorylase (Guanosine), EC 2.4.2.1, 2.4.2.15
   Guanosine ⇌ Guanine + alpha D Ribose 1 phosphate  (cytosol)
   Genes: PNP1

5. Guanine deaminase, EC 3.5.4.3
   Guanine → Xanthine  (cytosol)
   Genes: GUD1

6. Purine-nucleoside phosphorylase (Xanthosine), EC 2.4.2.-, 2.4.2.1
   Xanthosine ⇌ alpha D Ribose 1 phosphate + Xanthine  (cytosol)
   Genes: PNP1

7. Pyrimidine-nucleoside phosphorylase (uracil), EC 2.4.2.2, 2.4.2.3
   Uridine ⇌ alpha D Ribose 1 phosphate + Uracil  (cytosol)

8. Deoxyuridine phosphorylase, EC 2.4.2.1, 2.4.2.2, 2.4.2.3
   Deoxyuridine ⇌ 2 Deoxy D ribose 1 phosphate + Uracil  (cytosol)
   Genes: PNP1

9. Thymidine phosphorylase, EC 2.4.2.2, 2.4.2.4
   Thymidine ⇌ 2 Deoxy D ribose 1 phosphate + Thymine  (cytosol)
   Genes: PNP1

10. Xanthine phosphoribosyltransferase, EC 2.4.2.22, 2.4.2.8
   5 Phospho alpha D ribose 1 diphosphate + Xanthine → Xanthosine 5 phosphate  (cytosol)
   Genes: XPT1

11. 5'-nucleotidase (XMP), EC 3.1.3.5
   Xanthosine 5 phosphate → Xanthosine  (cytosol)

12. CMP nucleosidase, EC 3.2.2.10
   CMP → Cytosine + alpha D Ribose 5 phosphate  (cytosol)

13. Cytosine deaminase, EC 3.5.4.1
   Cytosine → Uracil  (cytosol)
   Genes: FCY1

14. Insosine kinase, EC 2.7.1.73
   Inosine → IMP  (cytosol)

15. 5'-nucleotidase (dCMP), EC 3.1.3.5, 3.1.3.89
   CMP → Deoxycytidine  (cytosol)

16. Deoxycytidine deaminase, EC 3.5.4.5
   Deoxycytidine → Deoxyuridine  (cytosol)
   Genes: CDD1

17. Deoxyuridine kinase (ATP:Deoxyuridine), EC 2.7.1.145, 2.7.1.21
   Deoxyuridine → UMP  (cytosol)

18. 5'-nucleotidase (dUMP), EC 3.1.3.5, 3.1.3.89
   UMP → Deoxyuridine  (cytosol)

19. Thymidylate synthase, EC 2.1.1.45
   5 10 Methylenetetrahydrofolate + UMP → 7 8 Dihydrofolate + dTMP  (cytosol)
   Genes: CDC21

20. 5'-nucleotidase (dTMP), EC 3.1.3.35, 3.1.3.5, 3.1.3.89
   dTMP → Thymidine  (cytosol)

21. Thymidine kinase (ATP:thymidine), EC 2.7.1.145, 2.7.1.21
   Thymidine → dTMP  (cytosol)

22. 5'-nucleotidase (CMP), EC 3.1.3.5, 3.1.3.91
   CMP → Cytidine  (cytosol)
   Genes: SDT1

23. Cytidine deaminase, EC 3.5.4.5
   Cytidine → Uridine  (cytosol)
   Genes: CDD1

24. Uridine kinase  ATPUridine, EC 2.7.1.213, 2.7.1.48
   Uridine → UMP  (cytosol)
   Genes: URK1

25. Uridine kinase (GTP:Uridine), EC 2.7.1.48
   Uridine → UMP  (cytosol)
   Genes: URK1

26. Cytidine kinase (GTP), EC 2.7.1.213, 2.7.1.48
   Cytidine → CMP  (cytosol)
   Genes: URK1

27. 5'-nucleotidase (dAMP), EC 3.1.3.5, 3.1.3.89
   AMP → Deoxyadenosine  (cytosol)

28. 5'-nucleotidase (AMP), EC 3.1.3.5
   AMP → Adenosine  (cytosol)

29. Adenosine kinase, EC 2.7.1.20, 2.7.1.74
   Adenosine → AMP  (cytosol)
   Genes: ADO1

30. Ribonucleoside triphosphate reductase  CTP, EC 1.17.4.2
   Reduced_thioredoxin → Oxidized_thioredoxin  (cytosol)
   Genes: TRX2 or TRX1

31. Guanosine kinase, EC 2.7.1.73
   Guanosine → GMP  (cytosol)

32. 5'-nucleotidase (dGMP), EC 3.1.3.5, 3.1.3.89
   GMP → Deoxyguanosine  (cytosol)

33. 5'-nucleotidase (GMP), EC 3.1.3.5
   GMP → Guanosine  (cytosol)

Subsystem: Nucleotide Salvage Pathway